A KEGG organism pathway
Organism: Bacillus subtilis QB928 (Prokaryotes > Bacteria > Bacilli > Bacillus)
The steps and any description are KEGG's general ones. This genome's genes are matched to them by orthology.

[Reaction sequence 1]
(1) D-Fructose 6-phosphate => D-Glucosamine 6-phosphate. L-Glutamine + D-Fructose 6-phosphate <=> L-Glutamate + D-Glucosamine 6-phosphate (R00768, EC 2.6.1.16). Catalysed by glutamine---fructose-6-phosphate transaminase (isomerizing): glmS (B657_01780).
(2) D-Glucosamine 6-phosphate <=> alpha-D-Glucosamine 1-phosphate. alpha-D-Glucosamine 1-phosphate <=> D-Glucosamine 6-phosphate (R02060, EC 5.4.2.10). Catalysed by phosphoglucosamine mutase: glmM (B657_01770).
(3) alpha-D-Glucosamine 1-phosphate => N-Acetyl-alpha-D-glucosamine 1-phosphate. Acetyl-CoA + alpha-D-Glucosamine 1-phosphate <=> CoA + N-Acetyl-alpha-D-glucosamine 1-phosphate (R05332, EC 2.3.1.157). Catalysed by bifunctional UDP-N-acetylglucosamine pyrophosphorylase / glucosamine-1-phosphate N-acetyltransferase: gcaD (B657_00500).
(4) N-Acetyl-alpha-D-glucosamine 1-phosphate => UDP-N-acetyl-alpha-D-glucosamine. UTP + N-Acetyl-alpha-D-glucosamine 1-phosphate <=> Diphosphate + UDP-N-acetyl-alpha-D-glucosamine (R00416, EC 2.7.7.23). Catalysed by bifunctional UDP-N-acetylglucosamine pyrophosphorylase / glucosamine-1-phosphate N-acetyltransferase: gcaD.
(5) UDP-N-acetyl-alpha-D-glucosamine => UDP-N-acetyl-3-(1-carboxyvinyl)-D-glucosamine. Phosphoenolpyruvate + UDP-N-acetyl-alpha-D-glucosamine <=> UDP-N-acetyl-3-(1-carboxyvinyl)-D-glucosamine + Orthophosphate (R00660, EC 2.5.1.7). Catalysed by UDP-N-acetylglucosamine 1-carboxyvinyltransferase: murAA (B657_36760), murAB (B657_37100).
(6) UDP-N-acetyl-3-(1-carboxyvinyl)-D-glucosamine => UDP-N-acetylmuramate. UDP-N-acetylmuramate + NAD+ <=> UDP-N-acetyl-3-(1-carboxyvinyl)-D-glucosamine + NADH + H+ (R03191, EC 1.3.1.98). Catalysed by UDP-N-acetylmuramate dehydrogenase: murB (B657_15230). Alternatively: UDP-N-acetylmuramate + NADP+ <=> UDP-N-acetyl-3-(1-carboxyvinyl)-D-glucosamine + NADPH + H+ (R03192, EC 1.3.1.98). Catalysed by UDP-N-acetylmuramate dehydrogenase: murB.

[Reaction sequence 2]
(1) alpha-D-Glucose => alpha-D-Glucose 6-phosphate. ATP + alpha-D-Glucose <=> ADP + alpha-D-Glucose 6-phosphate (R01786, EC 2.7.1.2). Catalysed by glucokinase: glcK (B657_24850).
(2) alpha-D-Glucose 6-phosphate <=> D-Glucose 1-phosphate. D-Glucose 1-phosphate <=> alpha-D-Glucose 6-phosphate (R00959, EC 5.4.2.2). Catalysed by phosphoglucomutase: pgcA (B657_09310).
(3) D-Glucose 1-phosphate <=> UDP-glucose. UTP + D-Glucose 1-phosphate <=> Diphosphate + UDP-glucose (R00289, EC 2.7.7.9). Catalysed by UTP--glucose-1-phosphate uridylyltransferase: yngB (B657_18180), ytdA (B657_30850), gtaB (B657_35670).

[Reaction sequence 3]
(1) alpha-D-Galactose => alpha-D-Galactose 1-phosphate. ATP + alpha-D-Galactose <=> ADP + alpha-D-Galactose 1-phosphate (R01092, EC 2.7.1.6). Catalysed by galactokinase: galK (B657_38200).
(2) alpha-D-Galactose 1-phosphate <=> UDP-alpha-D-galactose. UDP-glucose + alpha-D-Galactose 1-phosphate <=> D-Glucose 1-phosphate + UDP-alpha-D-galactose (R00955, EC 2.7.7.12). Catalysed by UDPglucose--hexose-1-phosphate uridylyltransferase: galT (B657_38190).

[Further reactions]
UDP-glucose => UDP-glucuronate. UDP-glucose + H2O + 2 NAD+ <=> UDP-glucuronate + 2 NADH + 2 H+ (R00286, EC 1.1.1.22). Catalysed by UDPglucose 6-dehydrogenase: ytcA (B657_30860), tuaD (B657_35580), ywqF (B657_36230).
D-Fructose 6-phosphate <=> D-Mannose 6-phosphate. D-Mannose 6-phosphate <=> D-Fructose 6-phosphate (R00772, EC 5.3.1.8). Catalysed by mannose-6-phosphate isomerase: gmuF (B657_05870), manA (B657_12020), yvyI (B657_35790).
UDP-glucose <=> UDP-alpha-D-galactose (R00291, EC 5.1.3.2). Catalysed by UDP-glucose 4-epimerase: galE (B657_38860).
D-Glucosamine 6-phosphate => D-Fructose 6-phosphate. D-Glucosamine 6-phosphate + H2O <=> D-Fructose 6-phosphate + Ammonia (R00765, EC 3.5.99.6). Catalysed by glucosamine-6-phosphate deaminase: nagBB (B657_02360), nagBA (B657_35020).
UDP-N-acetyl-alpha-D-glucosamine <=> UDP-N-acetyl-D-mannosamine (R00420, EC 5.1.3.14). Catalysed by UDP-N-acetylglucosamine 2-epimerase (non-hydrolysing): mnaA (B657_35660).
N-Acetyl-D-glucosamine 6-phosphate => D-Glucosamine 6-phosphate. N-Acetyl-D-glucosamine 6-phosphate + H2O <=> D-Glucosamine 6-phosphate + Acetate (R02059, EC 3.5.1.25). Catalysed by N-acetylglucosamine-6-phosphate deacetylase: nagA (B657_35010).
N-Acetyl-D-glucosamine => N-Acetyl-D-glucosamine 6-phosphate. Protein N(pi)-phospho-L-histidine + N-Acetyl-D-glucosamine <=> Protein histidine + N-Acetyl-D-glucosamine 6-phosphate (R05199, EC 2.7.1.193). Catalysed by sugar PTS system EIIA component: ypqE (B657_22230), yyzE (B657_40120); N-acetylglucosamine PTS system EIICBA or EIICB component: nagP (B657_07700).
D-Glucosamine => D-Glucosamine 6-phosphate. Protein N(pi)-phospho-L-histidine + D-Glucosamine <=> Protein histidine + D-Glucosamine 6-phosphate (R02631, EC 2.7.1.-). Catalysed by D-glucosamine PTS system EIICBA component: gamP (B657_02350).
Chitosan => D-Glucosaminide. Chitosan + H2O <=> D-Glucosaminide + Chitosan (R02833, EC 3.2.1.132). Catalysed by chitosanase: csn (B657_26890).
Chitobiose => N-Acetyl-D-glucosamine. Chitobiose + H2O <=> 2 N-Acetyl-D-glucosamine (R00022, EC 3.2.1.52). Catalysed by beta-N-acetylhexosaminidase: nagZ (B657_01660).
N-Acetylmuramic acid 6-phosphate <=> N-Acetyl-D-glucosamine 6-phosphate. (R)-Lactate + N-Acetyl-D-glucosamine 6-phosphate <=> N-Acetylmuramic acid 6-phosphate + H2O (R08555, EC 4.2.1.126). Catalysed by N-acetylmuramic acid 6-phosphate etherase: murQ (B657_01700).
N-Acetylmuramate => N-Acetylmuramic acid 6-phosphate. N-Acetylmuramate + Protein N(pi)-phospho-L-histidine <=> N-Acetylmuramic acid 6-phosphate + Protein histidine (R08559, EC 2.7.1.192). Catalysed by sugar PTS system EIIA component: ypqE, yyzE.
alpha-D-Glucose 6-phosphate <=> beta-D-Fructose 6-phosphate (R02740, EC 5.3.1.9). Catalysed by glucose-6-phosphate isomerase: pgi (B657_31350).
alpha-D-Glucose 6-phosphate <=> D-Fructose 6-phosphate (R13199, EC 5.3.1.9). Catalysed by glucose-6-phosphate isomerase: pgi.
D-Glucose 1-phosphate <=> ADP-glucose. ATP + D-Glucose 1-phosphate <=> Diphosphate + ADP-glucose (R00948, EC 2.7.7.27). Catalysed by glucose-1-phosphate adenylyltransferase: glgD (B657_30960), glgC (B657_30970).
D-Glucose 1-phosphate <=> CDP-glucose. CTP + D-Glucose 1-phosphate <=> Diphosphate + CDP-glucose (R00956, EC 2.7.7.33). Catalysed by glucose-1-phosphate cytidylyltransferase: yfnH (B657_07270).
D-Glucose 1-phosphate => dTDP-glucose. dTTP + D-Glucose 1-phosphate <=> Diphosphate + dTDP-glucose (R02328, EC 2.7.7.24). Catalysed by glucose-1-phosphate thymidylyltransferase: spsI (B657_37840).
1,4-beta-D-Xylan => D-Xylose. D-Xylose + 1,4-beta-D-Xylan <=> 1,4-beta-D-Xylan + H2O (R01433, EC 3.2.1.37). Catalysed by xylan 1,4-beta-xylosidase: xynB (B657_17580).
Arabinan => L-Arabinose. Arabinan + H2O <=> Arabinan + L-Arabinose (R01762, EC 3.2.1.55). Catalysed by alpha-L-arabinofuranosidase: xsa (B657_28510), abfA (B657_28720); arabinoxylan arabinofuranohydrolase: xynD (B657_18160).
D-Fructose => D-Fructose 6-phosphate. ATP + D-Fructose <=> ADP + D-Fructose 6-phosphate (R00760, EC 2.7.1.4). Catalysed by fructokinase: gmuE (B657_05860), ydjE (B657_06170).
D-Glucose => alpha-D-Glucose 6-phosphate. Protein N(pi)-phospho-L-histidine + D-Glucose <=> Protein histidine + alpha-D-Glucose 6-phosphate (R02738, EC 2.7.1.199). Catalysed by sugar PTS system EIIA component: ypqE, yyzE; glucose PTS system EIICBA or EIICB component: ptsG (B657_13890).

This pathway is Amino sugar and nucleotide sugar metabolism - Bacillus subtilis QB928.
KEGG pathway bsq00520
Class: Metabolism > Glycan biosynthesis and metabolism

[Modules complete in this genome]
UDP-Glc biosynthesis, Glc => UDP-Glc (M00549)
UDP-Gal biosynthesis, Gal => UDP-Gal (M00554)
UDP-GlcNAc biosynthesis, prokaryotes, Fru-6P => UDP-GlcNAc (M00909)
UDP-MurNAc biosynthesis, Fru-6P => UDP-MurNAc (M00995)
